Oscillatoria-nigro-viridis (paromita98/RECONSTRUCTION-OF-GENOME-SCALE-METABOLIC-MODEL): glycolysis II (from fructose 6-phosphate)
Organism: an organism or community that the file does not name
39 reactions and 12 genes.

1. 2-phospho-D-glycerate hydro-lyase (phosphoenolpyruvate-forming), EC 4.2.1.11
   2-Phospho-D-glycerate <-> H2O + Phosphoenolpyruvate  (cytosol)
   Genes: NC_019729_1_5666461_5667729

2. ATP:pyruvate 2-O-phosphotransferase, EC 2.7.1.40
   H+ + ADP + Phosphoenolpyruvate -> Pyruvate + ATP  (cytosol)
   Genes: NC_019729_1_4642957_4641227

3. ATP:pyruvate,water phosphotransferase, EC 2.7.9.2
   H2O + Pyruvate + ATP -> Phosphate + 3 H+ + AMP + Phosphoenolpyruvate  (cytosol)
   Genes: NC_019729_1_5347898_5350258

4. GTP:pyruvate 2-O-phosphotransferase, EC 2.7.1.40
   H+ + Phosphoenolpyruvate + GDP -> Pyruvate + GTP  (cytosol)
   Genes: NC_019729_1_4642957_4641227

5. CTP:pyruvate 2-O-phosphotransferase, EC 2.7.1.40
   H+ + Phosphoenolpyruvate + CDP -> Pyruvate + CTP  (cytosol)
   Genes: NC_019729_1_4642957_4641227

6. CTP:D-fructose-6-phosphate 1-phosphotransferase, EC 2.7.1.11
   CTP + D-fructose-6-phosphate -> H+ + CDP + D-fructose-1,6-bisphosphate  (cytosol)
   Genes: NC_019729_1_6357346_6356273

7. D-Fructose-1,6-bisphosphate 1-phosphohydrolase, EC 3.1.3.11
   H2O + D-fructose-1,6-bisphosphate -> Phosphate + D-fructose-6-phosphate  (cytosol)
   Genes: NC_019729_1_3284662_3285645 or NC_019729_1_4993800_4994834

8. ATP:D-fructose-6-phosphate 1-phosphotransferase, EC 2.7.1.11
   ATP + D-fructose-6-phosphate -> H+ + ADP + D-fructose-1,6-bisphosphate  (cytosol)
   Genes: NC_019729_1_6357346_6356273

9. D-fructose-1,6-bisphosphate D-glyceraldehyde-3-phosphate-lyase (glycerone-phosphate-forming), EC 4.1.2.13, 4.1.2.7
   D-fructose-1,6-bisphosphate <-> Glycerone-phosphate + Glyceraldehyde3-phosphate  (cytosol)
   Genes: NC_019729_1_2340073_2341128

10. D-glyceraldehyde-3-phosphate aldose-ketose-isomerase, EC 5.3.1.1
   Glyceraldehyde3-phosphate <-> Glycerone-phosphate  (cytosol)
   Genes: NC_019729_1_1520301_1519579

11. Sedoheptulose 1,7-bisphosphate D-glyceraldehyde-3-phosphate-lyase, EC 4.1.2.13, 4.1.2.7
   Sedoheptulose 1,7-bisphosphate <-> Glycerone-phosphate + D-Erythrose4-phosphate  (cytosol)
   Genes: NC_019729_1_2340073_2341128

12. D-Fructose 1-phosphate D-glyceraldehyde-3-phosphate-lyase, EC 4.1.2.13, 4.1.2.7
   D-fructose-1-phosphate <-> Glycerone-phosphate + D-Glyceraldehyde  (cytosol)
   Genes: NC_019729_1_2340073_2341128

13. beta-D-fructose-1,6-bisphosphate D-glyceraldehyde-3-phosphate-lyase (glycerone-phosphate-forming), EC 4.1.2.13, 4.1.2.7
   1,6-di-O-phosphonato-beta-D-fructofuranose <-> Glycerone-phosphate + Glyceraldehyde3-phosphate  (cytosol)
   Genes: NC_019729_1_2340073_2341128

14. D-Glyceraldehyde-3-phosphate:NAD+ oxidoreductase(phosphorylating), EC 1.2.1.12
   Phosphate + NAD + Glyceraldehyde3-phosphate <-> H+ + NADH + 1,3-Bisphospho-D-glycerate  (cytosol)
   Genes: NC_019729_1_30837_29818 or NC_019729_1_5852133_5853125

15. ATP:3-phospho-D-glycerate 1-phosphotransferase, EC 2.7.2.3
   3-Phosphoglycerate + ATP <-> ADP + 1,3-Bisphospho-D-glycerate  (cytosol)
   Genes: NC_019729_1_4608860_4607667

16. UTP:D-fructose-6-phosphate 1-phosphotransferase, EC 2.7.1.11
   UTP + D-fructose-6-phosphate -> H+ + UDP + D-fructose-1,6-bisphosphate  (cytosol)
   Genes: NC_019729_1_6357346_6356273

17. ITP:D-fructose-6-phosphate 1-phosphotransferase, EC 2.7.1.11
   ITP + D-fructose-6-phosphate -> H+ + IDP + D-fructose-1,6-bisphosphate  (cytosol)
   Genes: NC_019729_1_6357346_6356273

18. ITP:pyruvate 2-O-phosphotransferase, EC 2.7.1.40
   H+ + Phosphoenolpyruvate + IDP -> Pyruvate + ITP  (cytosol)
   Genes: NC_019729_1_4642957_4641227

19. ITP:Sedoheptulose 7-phosphate 1-phosphotransferase, EC 2.7.1.11
   ITP + Sedoheptulose7-phosphate -> H+ + IDP + Sedoheptulose 1,7-bisphosphate  (cytosol)
   Genes: NC_019729_1_6357346_6356273

20. ITP:D-Tagatose 6-phosphate 1-phosphotransferase, EC 2.7.1.11
   ITP + D-Tagatose 6-phosphate -> H+ + IDP + D-Tagatose 1,6-biphosphate  (cytosol)
   Genes: NC_019729_1_6357346_6356273

21. ITP:D-fructose-6-phosphate 1-phosphotransferase, EC 2.7.1.11
   ITP + 6-O-phosphonato-beta-D-fructofuranose -> H+ + IDP + 1,6-di-O-phosphonato-beta-D-fructofuranose  (cytosol)
   Genes: NC_019729_1_6357346_6356273

22. beta-D-Fructose 1,6-bisphosphate 1-phosphohydrolase, EC 3.1.3.11
   H2O + 1,6-di-O-phosphonato-beta-D-fructofuranose -> Phosphate + 6-O-phosphonato-beta-D-fructofuranose  (cytosol)
   Genes: NC_019729_1_3284662_3285645 or NC_019729_1_4993800_4994834

23. CTP:D-fructose-6-phosphate 1-phosphotransferase, EC 2.7.1.11
   CTP + 6-O-phosphonato-beta-D-fructofuranose -> H+ + CDP + 1,6-di-O-phosphonato-beta-D-fructofuranose  (cytosol)
   Genes: NC_019729_1_6357346_6356273

24. Fructose-bisphosphatase, EC 3.1.3.11
   H2O + 1,6-di-O-phosphonato-beta-D-fructofuranose -> Phosphate + D-fructose-6-phosphate  (cytosol)
   Genes: NC_019729_1_3284662_3285645 or NC_019729_1_4993800_4994834

25. UTP:D-fructose-6-phosphate 1-phosphotransferase, EC 2.7.1.11
   UTP + 6-O-phosphonato-beta-D-fructofuranose -> H+ + UDP + 1,6-di-O-phosphonato-beta-D-fructofuranose  (cytosol)
   Genes: NC_019729_1_6357346_6356273

26. ATP:D-fructose-6-phosphate 1-phosphotransferase, EC 2.7.1.11
   ATP + 6-O-phosphonato-beta-D-fructofuranose -> H+ + ADP + 1,6-di-O-phosphonato-beta-D-fructofuranose  (cytosol)
   Genes: NC_019729_1_6357346_6356273

27. CTP:Sedoheptulose 7-phosphate 1-phosphotransferase, EC 2.7.1.11
   CTP + Sedoheptulose7-phosphate -> H+ + CDP + Sedoheptulose 1,7-bisphosphate  (cytosol)
   Genes: NC_019729_1_6357346_6356273

28. CTP:D-Tagatose 6-phosphate 1-phosphotransferase, EC 2.7.1.11
   CTP + D-Tagatose 6-phosphate -> H+ + CDP + D-Tagatose 1,6-biphosphate  (cytosol)
   Genes: NC_019729_1_6357346_6356273

29. UTP:pyruvate 2-O-phosphotransferase, EC 2.7.1.40
   H+ + UDP + Phosphoenolpyruvate -> Pyruvate + UTP  (cytosol)
   Genes: NC_019729_1_4642957_4641227

30. UTP:Sedoheptulose 7-phosphate 1-phosphotransferase, EC 2.7.1.11
   UTP + Sedoheptulose7-phosphate -> H+ + UDP + Sedoheptulose 1,7-bisphosphate  (cytosol)
   Genes: NC_019729_1_6357346_6356273

31. UTP:D-Tagatose 6-phosphate 1-phosphotransferase, EC 2.7.1.11
   UTP + D-Tagatose 6-phosphate -> H+ + UDP + D-Tagatose 1,6-biphosphate  (cytosol)
   Genes: NC_019729_1_6357346_6356273

32. dATP:pyruvate 2-O-phosphotransferase, EC 2.7.1.40
   H+ + Phosphoenolpyruvate + dADP -> Pyruvate + dATP  (cytosol)
   Genes: NC_019729_1_4642957_4641227

33. dGTP:pyruvate 2-O-phosphotransferase, EC 2.7.1.40
   H+ + Phosphoenolpyruvate + dGDP -> Pyruvate + dGTP  (cytosol)
   Genes: NC_019729_1_4642957_4641227

34. NTP:pyruvate O2-phosphotransferase, EC 2.7.1.40
   H+ + Phosphoenolpyruvate + NDP -> Pyruvate + NTP  (cytosol)
   Genes: NC_019729_1_4642957_4641227

35. 2,3-bisphospho-D-glycerate 2-phosphohydrolase, EC 5.4.2.11, 3.1.3.13
   H2O + DPG -> Phosphate + 2 H+ + 3-Phosphoglycerate  (cytosol)

36. 2-Phospho-D-glycerate 2,3-phosphomutase, EC 5.4.2.12
   2-Phospho-D-glycerate <-> 3-Phosphoglycerate  (cytosol)
   Genes: NC_019729_1_1617412_1618938

37. ATP:Sedoheptulose 7-phosphate 1-phosphotransferase, EC 2.7.1.11
   ATP + Sedoheptulose7-phosphate -> H+ + ADP + Sedoheptulose 1,7-bisphosphate  (cytosol)
   Genes: NC_019729_1_6357346_6356273

38. ATP:D-tagatose-6-phosphate 1-phosphotransferase, EC 2.7.1.11
   ATP + D-Tagatose 6-phosphate -> H+ + ADP + D-Tagatose 1,6-biphosphate  (cytosol)
   Genes: NC_019729_1_6357346_6356273

39. 3-Phospho-D-erythronate hydro-lyase, EC 4.2.1.11
   3-Phospho-D-erythronate <-> H2O + Phosphoenol-4-deoxy-3-tetrulosonate  (cytosol)
   Genes: NC_019729_1_5666461_5667729